2-Acyl-sn-glycero-3-phosphoethanolamine (N-C14:0) metabolism (SMP0698690)

Organism: Morganella morganii
Category: Metabolite Pathway / Metabolic
Propagated by homology from SMP0653515

Description
The metabolism of 1-Acyl-sn-glycero-3-phosphoethanolamine compounds represents a tightly coordinated sequence of biosynthetic and degradative processes that connect lipid metabolism with central carbon pathways such as glycolysis. The pathway typically begins with the formation of glycerol 3-phosphate, generated through the NADPH-dependent reduction of dihydroxyacetone phosphate (DHAP) by glycerol-3-phosphate dehydrogenase, linking the lipid pathway to glycolytic intermediates. This glycerol 3-phosphate then serves as a foundational scaffold for phospholipid biosynthesis. In the first acylation step, glycerol-3-phosphate acyltransferase transfers an acyl group from a corresponding acyl-CoA (such as lauroyl-, myristoyl-, or palmitoyl-CoA) to the sn-1 position, producing a lysophosphatidic acid (LysoPA) species. A second acyl chain, typically unsaturated, is added at the sn-2 position by 1-acylglycerol-3-phosphate O-acyltransferase, forming a fully acylated phosphatidic acid (PA). This PA is then activated by CDP-diglyceride synthetase using cytidine triphosphate (CTP) to yield CDP-diacylglycerol (CDP-DG), a key intermediate in the biosynthesis of phospholipids. Through the action of phosphatidylserine synthase, L-serine is incorporated to form phosphatidylserine (PS), which is subsequently decarboxylated by phosphatidylserine decarboxylase to produce phosphatidylethanolamine (PE). This PE can then undergo N-acylation of its ethanolamine headgroup, catalyzed by phospholipase A1, which transfers an additional acyl group (often saturated) from an acyl-CoA to form 1-Acyl-sn-glycero-3-phosphoethanolamine (N-acyl-PE). At this point, the N-acyl-PE molecule may function as a membrane-associated signaling or structural lipid. However, it can also be routed back into central metabolism. Glycerophosphoryl diester phosphodiesterase hydrolyzes the compound to yield 1-acyl-sn-glycerol 3-phosphate, ethanolamine, and a proton. The liberated ethanolamine is further catabolized by ethanolamine ammonia-lyase, which converts it into acetaldehyde and ammonia. Acetaldehyde is then oxidized by acetaldehyde dehydrogenase in the presence of NAD⁺ and Coenzyme A to form acetyl-CoA, a core metabolic intermediate that feeds directly into the TCA cycle or glycolysis via the acetyl-CoA.